L-tyrosine biosynthesis III in an organism or community that the file does not name
Subsystem of GCA_000011065.1 (dienerlab/2026_strain_course), a genome-scale metabolic model of an organism or community that the file does not name. It holds 3 reactions and 5 genes.

reaction | equation | compartment | EC | gene rule | PMID
rxn01256_c0: Chorismate pyruvatemutase | Chorismate -> Prephenate | cytosol | 5.4.99.5 | AE015928_1_4036 | -
rxn01270_c0: L-arogenate:2-oxoglutarate aminotransferase | Oxaloacetate + Pretyrosine <-> L-Aspartate + Prephenate | cytosol | 2.6.1.1, 2.6.1.57, 2.6.1.27 | AE015928_1_2474 or AE015928_1_3461 or AE015928_1_3813 or AE015928_1_754 | -
rxn05036_c0: L-arogenate:2-oxoglutarate aminotransferase | 2-Oxoglutarate + Pretyrosine <-> L-Glutamate + Prephenate | cytosol | 2.6.1.79 | AE015928_1_2474 or AE015928_1_3461 | -